One subsystem of E. coli iJR904 (bioasp/meneco-pp), a genome-scale metabolic model of an organism or community that the file does not name: 13 reactions.
The model file names no subsystems; reactions are grouped by the subsystem or pathway that their identifiers have in BiGG, VMH, KEGG or MetaCyc, so a group may be only a fragment of its pathway.

reaction | equation | compartment | EC | gene rule | PMID
Acetolactate synthase | H+ + 2 Pyruvate => CO2 + (S)-2-Acetolactate | cytosol | 2.2.1.6 | - | -
Ketol-acid reductoisomerase (2,3-dihydroxy-3-methylbutanoate) | (R)-2,3-Dihydroxy-3-methylbutanoate + NADP+ <=> H+ + NADPH + (S)-2-Acetolactate | cytosol | 1.1.1.383, 1.1.1.86 | - | -
Dihydroxy-acid dehydratase (2,3-dihydroxy-3-methylbutanoate) | (R)-2,3-Dihydroxy-3-methylbutanoate => H2O + 3-Methyl-2-oxobutanoate | cytosol | 4.2.1.9 | - | -
2-isopropylmalate synthase | 3-Methyl-2-oxobutanoate + Acetyl-CoA + H2O => H+ + 3-Carboxy-3-hydroxy-4-methylpentanoate + CoA | cytosol | 2.3.3.13 | - | -
2-isopropylmalate hydratase | 2-Isopropylmaleate + H2O <=> 3-Carboxy-3-hydroxy-4-methylpentanoate | cytosol | 4.2.1.33 | - | -
Valine transaminase | 2-Oxoglutarate + val-L <=> glu-L + 3-Methyl-2-oxobutanoate | cytosol | 2.6.1.42, 2.6.1.6 | - | -
Leucine transaminase (irreversible) | 4-Methyl-2-oxopentanoate + glu-L => leu-L + 2-Oxoglutarate | cytosol | 2.6.1.42, 2.6.1.6, 2.6.1.67 | - | -
3-isopropylmalate dehydratase | 3-Carboxy-2-hydroxy-4-methylpentanoate <=> 2-Isopropylmaleate + H2O | cytosol | 4.2.1.33 | - | -
2-Oxo-4-methyl-3-carboxypentanoate decarboxylation | 3-Carboxy-4-methyl-2-oxopentanoate + H+ => CO2 + 4-Methyl-2-oxopentanoate | cytosol | 1.1.1.85 | - | -
L-threonine deaminase | thr-L => Ammonium + 2-Oxobutanoate | cytosol | 4.3.1.19 | - | -
2-aceto-2-hydroxybutanoate synthase | 2-Oxobutanoate + H+ + Pyruvate => CO2 + (S)-2-Aceto-2-hydroxybutanoate | cytosol | 2.2.1.6 | - | -
Ketol-acid reductoisomerase (2-Acetolactate) | (S)-2-Aceto-2-hydroxybutanoate + H+ + NADPH <=> NADP+ + (R)-2,3-Dihydroxy-3-methylpentanoate | cytosol | 1.1.1.86 | - | -
Dihydroxy-acid dehydratase (2,3-dihydroxy-3-methylpentanoate) | (R)-2,3-Dihydroxy-3-methylpentanoate => H2O + (S)-3-Methyl-2-oxopentanoate | cytosol | 4.2.1.9 | - | -

Subsystem: Valine, leucine, and isoleucine metabolism